Pyrimidine synthesis in Streptococcus agalactiae LMG 15092
Subsystem of AGORA2 Streptococcus agalactiae LMG 15092, a genome-scale metabolic model of Streptococcus agalactiae LMG 15092, version 2.01. It holds 22 reactions and 19 genes.

1. Carbamoyl-Phosphate Synthase (Glutamine-Hydrolysing) (CBPS), EC 6.3.5.5
   2 ATP + L-glutamine + H2O + Bicarbonate => 2 ADP + Carbamoyl phosphate + L-glutamate + 2 H+ + phosphate  (cytosol)
   Genes: 1154821.3.1665_1.peg or 1154821.3.1666_4.peg or 1154821.3.819_4.peg or 1154821.3.820_1.peg

2. aspartate carbamoyltransferase (ASPCT), EC 2.1.3.2
   L-aspartate + Carbamoyl phosphate => N-Carbamoyl-L-aspartate + H+ + phosphate  (cytosol)
   Genes: 1154821.3.818_5.peg

3. Dihydroorotase (DHORTS), EC 3.5.2.3
   (S)-dihydroorotate + H2O <=> N-Carbamoyl-L-aspartate + H+  (cytosol)
   Genes: 1154821.3.817_6.peg

4. CTP Synthase (Glutamine) (CTPS2), EC 6.3.4.2
   ATP + L-glutamine + H2O + UTP => ADP + CTP + L-glutamate + 2 H+ + phosphate  (cytosol)
   Genes: 1154821.3.843_19.peg

5. Fumarate dependent DHORD (DHORDfum), EC 1.3.98.1
   (S)-dihydroorotate + Fumarate => Orotate + Succinate  (cytosol)
   Genes: 1154821.3.965_9.peg

6. Orotidine-5-phosphate pyrophosphate phosphoribosyltransferase (OROTPT), EC 2.4.2.10
   Orotate + 5-Phospho-alpha-D-ribose 1-diphosphate => Orotidine 5-phosphate + Diphosphate  (cytosol)
   Genes: 1154821.3.816_13.peg

7. Orotidine-5-Phosphate Decarboxylase (OMPDC), EC 4.1.1.23
   H+ + Orotidine 5-phosphate => CO2 + UMP  (cytosol)
   Genes: 1154821.3.815_14.peg

8. Uridine Kinase (ATP:Uridine) (URIK1), EC 2.7.1.213, 2.7.1.48
   ATP + Uridine => ADP + H+ + UMP  (cytosol)
   Genes: SAG0088_RS114805 or udk [WP_001227823.1]

9. cytidine kinase (dCTP:Cytidine) (URIK10), EC 2.7.1.48
   Cytidine + dCTP => CMP + dCDP + H+  (cytosol)
   Genes: SAG0088_RS114805

10. cytidine kinase (dUTP:Cytidine) (URIK11), EC 2.7.1.48
   Cytidine + dUTP => CMP + dUDP + H+  (cytosol)
   Genes: SAG0088_RS114805

11. cytidine kinase (dATP:Cytidine) (URIK12), EC 2.7.1.48
   Cytidine + dATP => CMP + dADP + H+  (cytosol)
   Genes: SAG0088_RS114805

12. cytidine kinase (dGTP:Cytidine) (URIK13), EC 2.7.1.48
   Cytidine + dGTP => CMP + dGDP + H+  (cytosol)
   Genes: SAG0088_RS114805

13. cytidine kinase (dTTP:Cytidine) (URIK14), EC 2.7.1.48
   Cytidine + dTTP => CMP + dTDP + H+  (cytosol)
   Genes: SAG0088_RS114805

14. uridine kinase (GTP:Uridine) (URIK2), EC 2.7.1.48
   GTP + Uridine => GDP + H+ + UMP  (cytosol)
   Genes: SAG0088_RS114805 or udk [WP_001227823.1]

15. uridine kinase (ITP:Uridine) (URIK3), EC 2.7.1.48
   ITP(3-) + Uridine => H+ + IDP(3-) + UMP  (cytosol)
   Genes: SAG0088_RS114805 or udk [WP_001227823.1]

16. uridine kinase (UTP:Uridine) (URIK4), EC 2.7.1.48
   Uridine + UTP => H+ + UDP + UMP  (cytosol)
   Genes: SAG0088_RS114805

17. uridine kinase (dCTP:Uridine) (URIK5), EC 2.7.1.48
   dCTP + Uridine => dCDP + H+ + UMP  (cytosol)
   Genes: SAG0088_RS114805

18. uridine kinase (dUTP:Uridine) (URIK6), EC 2.7.1.48
   dUTP + Uridine => dUDP + H+ + UMP  (cytosol)
   Genes: SAG0088_RS114805

19. uridine kinase (dATP:Uridine) (URIK7), EC 2.7.1.48
   dATP + Uridine => dADP + H+ + UMP  (cytosol)
   Genes: SAG0088_RS114805

20. uridine kinase (dGTP:Uridine) (URIK8), EC 2.7.1.48
   dGTP + Uridine => dGDP + H+ + UMP  (cytosol)
   Genes: SAG0088_RS114805

21. uridine kinase (dTTP:Uridine) (URIK9), EC 2.7.1.48
   dTTP + Uridine => dTDP + H+ + UMP  (cytosol)
   Genes: SAG0088_RS114805

22. yUMP synthetase (YUMPS), EC 4.2.1.70
   alpha-D-Ribose 5-phosphate + uracil <=> H2O + Pseudouridine 5-phosphate  (cytosol)
   Genes: (SAG0088_RS117635 and SAG0088_RS114045) or (unknown gene and SAG0088_RS113635 and unknown gene and (WP_001222207.1 or SAG0088_RS120460) and (SAG0088_RS116040 or SAG0088_RS119410) and unknown gene)